Biosynthesis of nucleotide sugars - Semicossyphus pulcher (California sheephead)
KEGG pathway spul01250
Organism: Semicossyphus pulcher (California sheephead) (Eukaryotes > Animals > Fishes > other Teleostei)
Genes are placed on KEGG's reference pathway by orthology. The organism may not use every step.
Class: Pathway map

[CMP-Neu5Ac/Neu5Gc biosynthesis, animals, UDP-GlcNAc => CMP-Neu5Ac => CMP-Neu5Gc (module M00955, complete in this genome)]
(1) UDP-N-acetyl-alpha-D-glucosamine => N-Acetyl-D-mannosamine. UDP-N-acetyl-alpha-D-glucosamine + H2O <=> N-Acetyl-D-mannosamine + UDP (R00414, EC 3.2.1.183). Catalysed by bifunctional UDP-N-acetylglucosamine 2-epimerase / N-acetylmannosamine kinase: 138594915, gne (138595087).
(2) N-Acetyl-D-mannosamine => N-Acetyl-D-mannosamine 6-phosphate. ATP + N-Acetyl-D-mannosamine <=> ADP + N-Acetyl-D-mannosamine 6-phosphate (R02705, EC 2.7.1.60). Catalysed by bifunctional UDP-N-acetylglucosamine 2-epimerase / N-acetylmannosamine kinase: 138594915, gne.
(3) N-Acetyl-D-mannosamine 6-phosphate => N-Acetylneuraminate 9-phosphate. N-Acetylneuraminate 9-phosphate + Orthophosphate <=> N-Acetyl-D-mannosamine 6-phosphate + Phosphoenolpyruvate + H2O (R04435, EC 2.5.1.56, 2.5.1.57). Catalysed by sialic acid synthase: nansa (138594617).
(4) N-Acetylneuraminate 9-phosphate => N-Acetylneuraminate. N-Acetylneuraminate 9-phosphate + H2O <=> N-Acetylneuraminate + Orthophosphate (R01805, EC 3.1.3.29). Catalysed by N-acylneuraminate-9-phosphatase: nanp (138588529).
(5) N-Acetylneuraminate <=> CMP-N-acetylneuraminate. CTP + N-Acetylneuraminate <=> Diphosphate + CMP-N-acetylneuraminate (R01117, EC 2.7.7.43). Catalysed by N-acylneuraminate/3-deoxy-D-glycero-D-galacto-nononate cytidylyltransferase: cmasa (138600573).
(6) CMP-N-acetylneuraminate <=> CMP-N-glycoloylneuraminate. CMP-N-acetylneuraminate + 2 Ferrocytochrome b5 + Oxygen + 2 H+ <=> CMP-N-glycoloylneuraminate + 2 Ferricytochrome b5 + H2O (R01115, EC 1.14.18.2). Catalysed by CMP-N-acetylneuraminate monooxygenase: cmah (138599575).

[UDP-GlcNAc biosynthesis, eukaryotes, Fru-6P => UDP-GlcNAc (module M00892, complete in this genome)]
(1) D-Fructose 6-phosphate => D-Glucosamine 6-phosphate. L-Glutamine + D-Fructose 6-phosphate <=> L-Glutamate + D-Glucosamine 6-phosphate (R00768, EC 2.6.1.16). Catalysed by glutamine---fructose-6-phosphate transaminase (isomerizing): gfpt2 (138598276), 138610414.
(2) D-Glucosamine 6-phosphate => N-Acetyl-D-glucosamine 6-phosphate. Acetyl-CoA + D-Glucosamine 6-phosphate <=> CoA + N-Acetyl-D-glucosamine 6-phosphate (R02058, EC 2.3.1.4). Catalysed by glucosamine-phosphate N-acetyltransferase: gnpnat1 (138590119).
(3) N-Acetyl-D-glucosamine 6-phosphate <=> N-Acetyl-alpha-D-glucosamine 1-phosphate (R08193, EC 5.4.2.3). Catalysed by phosphoacetylglucosamine mutase: pgm3 (138585001).
(4) N-Acetyl-alpha-D-glucosamine 1-phosphate => UDP-N-acetyl-alpha-D-glucosamine. UTP + N-Acetyl-alpha-D-glucosamine 1-phosphate <=> Diphosphate + UDP-N-acetyl-alpha-D-glucosamine (R00416, EC 2.7.7.23). Catalysed by UDP-N-acetylglucosamine/UDP-N-acetylgalactosamine diphosphorylase: uap1l1 (138605135), uap1 (138607053).

[UDP-Glc biosynthesis, Glc => UDP-Glc (module M00549, complete in this genome)]
(1) alpha-D-Glucose => alpha-D-Glucose 6-phosphate. ATP + alpha-D-Glucose <=> ADP + alpha-D-Glucose 6-phosphate (R01786, EC 2.7.1.1, 2.7.1.2). Catalysed by hexokinase: 138595241, hk1 (138599534); glucokinase: gck (138610134).
(2) alpha-D-Glucose 6-phosphate => D-Glucose 1-phosphate. D-Glucose 1-phosphate <=> alpha-D-Glucose 6-phosphate (R00959, EC 5.4.2.2). Catalysed by phosphoglucomutase: pgm1 (138607253), 138611549; phosphoglucomutase / phosphopentomutase: pgm2 (138594652).
(3) D-Glucose 1-phosphate => UDP-glucose. UTP + D-Glucose 1-phosphate <=> Diphosphate + UDP-glucose (R00289, EC 2.7.7.9). Catalysed by UTP--glucose-1-phosphate uridylyltransferase: ugp2b (138588258), 138595389.

[GDP-Man biosynthesis, Man => GDP-Man (module M01015, complete in this genome)]
(1) D-Mannose => D-Mannose 6-phosphate. ATP + D-Mannose <=> ADP + D-Mannose 6-phosphate (R01326, EC 2.7.1.1). Catalysed by hexokinase: 138595241, hk1.
(2) D-Mannose 6-phosphate <=> D-Mannose 1-phosphate (R01818, EC 5.4.2.8). Catalysed by phosphomannomutase: pmm2 (138594266), 138604184.
(3) D-Mannose 1-phosphate => GDP-mannose. GTP + D-Mannose 1-phosphate <=> Diphosphate + GDP-mannose (R00885, EC 2.7.7.13). Catalysed by mannose-1-phosphate guanylyltransferase: gmppaa (138592429), gmppb (138606473).

[UDP-Gal biosynthesis, Gal => UDP-Gal (module M00554, complete in this genome)]
(1) alpha-D-Galactose => alpha-D-Galactose 1-phosphate. ATP + alpha-D-Galactose <=> ADP + alpha-D-Galactose 1-phosphate (R01092, EC 2.7.1.6). Catalysed by galactokinase: galk1 (138593862).
(2) alpha-D-Galactose 1-phosphate => UDP-alpha-D-galactose. UDP-glucose + alpha-D-Galactose 1-phosphate <=> D-Glucose 1-phosphate + UDP-alpha-D-galactose (R00955, EC 2.7.7.12). Catalysed by UDPglucose--hexose-1-phosphate uridylyltransferase: galt (138602281).

[GDP-L-Fuc biosynthesis, GDP-Man => GDP-L-Fuc (module M01016, complete in this genome)]
(1) GDP-mannose => GDP-4-dehydro-6-deoxy-D-mannose. GDP-mannose <=> GDP-4-dehydro-6-deoxy-D-mannose + H2O (R00888, EC 4.2.1.47). Catalysed by GDPmannose 4,6-dehydratase: gmds (138607439).
(2) GDP-4-dehydro-6-deoxy-D-mannose => GDP-L-fucose. GDP-L-fucose + NADP+ <=> GDP-4-dehydro-6-deoxy-D-mannose + NADPH + H+ (R05692, EC 1.1.1.271). Catalysed by GDP-L-fucose synthase: 138602921, 138607364.

[UDP-Xyl/L-Ara biosynthesis, UDP-Glc => UDP-Xyl => UDP-L-Ala (module M00997, partly present)]
(1) UDP-glucose => UDP-glucuronate. UDP-glucose + H2O + 2 NAD+ <=> UDP-glucuronate + 2 NADH + 2 H+ (R00286, EC 1.1.1.22). Catalysed by UDPglucose 6-dehydrogenase: ugdh (138594859).
(2) UDP-glucuronate => UDP-D-xylose. UDP-glucuronate <=> UDP-D-xylose + CO2 (R01384, EC 4.1.1.35). Catalysed by UDP-glucuronate decarboxylase: uxs1 (138592268).
(3) UDP-D-xylose <=> UDP-L-arabinose. Reaction R01473. No gene is listed for this step.

[UDP-GlcA biosynthesis, myo-inositol => GlcA => UDP-GlcA (module M00994, partly present)]
(1) myo-Inositol => D-Glucuronate. myo-Inositol + Oxygen <=> D-Glucuronate + H2O (R01184, EC 1.13.99.1). Catalysed by inositol oxygenase: miox (138613427).
(2) D-Glucuronate => D-Glucuronate 1-phosphate. ATP + D-Glucuronate <=> ADP + D-Glucuronate 1-phosphate (R01476, EC 2.7.1.43). Catalysed by glucuronokinase: gkup (138604674).
(3) D-Glucuronate 1-phosphate => UDP-glucuronate. Reaction R01381. No gene is listed for this step.

[Further reactions]
* dTDP-glucose => dTDP-4-oxo-6-deoxy-D-glucose. dTDP-glucose <=> dTDP-4-oxo-6-deoxy-D-glucose + H2O (R06513, EC 4.2.1.46). Catalysed by dTDP-glucose 4,6-dehydratase: 138603613.
* D-Fructose 6-phosphate <=> D-Mannose 6-phosphate. D-Mannose 6-phosphate <=> D-Fructose 6-phosphate (R00772, EC 5.3.1.8). Catalysed by mannose-6-phosphate isomerase: mpi (138613515).
* N-Acetyl-alpha-D-galactosamine 1-phosphate => UDP-N-acetyl-D-galactosamine. UTP + N-Acetyl-alpha-D-galactosamine 1-phosphate <=> Diphosphate + UDP-N-acetyl-D-galactosamine (R10183, EC 2.7.7.83). Catalysed by UDP-N-acetylglucosamine/UDP-N-acetylgalactosamine diphosphorylase: uap1l1, uap1.
* D-Mannose 6-phosphate => 3-Deoxy-D-glycero-D-galacto-non-2-ulopyranosonate 9-phosphate. Phosphoenolpyruvate + D-Mannose 6-phosphate + H2O <=> 3-Deoxy-D-glycero-D-galacto-non-2-ulopyranosonate 9-phosphate + Orthophosphate (R11439, EC 2.5.1.132). Catalysed by sialic acid synthase: nansa.
* 3-Deoxy-D-glycero-D-galacto-non-2-ulopyranosonate => CMP-3-deoxy-D-glycero-D-galacto-non-2-ulopyranosonate. CTP + 3-Deoxy-D-glycero-D-galacto-non-2-ulopyranosonate <=> Diphosphate + CMP-3-deoxy-D-glycero-D-galacto-non-2-ulopyranosonate (R11441, EC 2.7.7.92). Catalysed by N-acylneuraminate/3-deoxy-D-glycero-D-galacto-nononate cytidylyltransferase: cmasa.
* N-Acetyl-D-glucosamine => N-Acetyl-D-glucosamine 6-phosphate. ATP + N-Acetyl-D-glucosamine <=> ADP + N-Acetyl-D-glucosamine 6-phosphate (R01201, EC 2.7.1.59). Catalysed by N-acetylglucosamine kinase: nagk (138600827).
* UDP-glucose <=> UDP-alpha-D-galactose (R00291, EC 5.1.3.2). Catalysed by UDP-glucose 4-epimerase: gale (138591377).
* L-Fucose 1-phosphate => GDP-L-fucose. GTP + L-Fucose 1-phosphate <=> Diphosphate + GDP-L-fucose (R01951, EC 2.7.7.30). Catalysed by fucose-1-phosphate guanylyltransferase: fpgt (138607079).
* alpha-D-Glucose 6-phosphate <=> D-Fructose 6-phosphate (R13199, EC 5.3.1.9). Catalysed by glucose-6-phosphate isomerase: gpib (138600709), gpia (138612528).
* D-Fructose => D-Fructose 6-phosphate. ATP + D-Fructose <=> ADP + D-Fructose 6-phosphate (R00760, EC 2.7.1.1). Catalysed by hexokinase: 138595241, hk1.
* D-Glucosamine => D-Glucosamine 6-phosphate. ATP + D-Glucosamine <=> ADP + D-Glucosamine 6-phosphate (R01961, EC 2.7.1.1). Catalysed by hexokinase: 138595241, hk1.
* N-Acetyl-D-galactosamine => N-Acetyl-alpha-D-galactosamine 1-phosphate. N-Acetyl-D-galactosamine + ATP <=> N-Acetyl-alpha-D-galactosamine 1-phosphate + ADP (R08967, EC 2.7.1.157). Catalysed by N-acetylgalactosamine kinase: galk2 (138613584).

[Modules complete in this genome]
* UDP-Glc biosynthesis, Glc => UDP-Glc (M00549)
* UDP-Gal biosynthesis, Gal => UDP-Gal (M00554)
* UDP-GlcNAc biosynthesis, eukaryotes, Fru-6P => UDP-GlcNAc (M00892)
* CMP-Neu5Ac/Neu5Gc biosynthesis, animals, UDP-GlcNAc => CMP-Neu5Ac => CMP-Neu5Gc (M00955)
* GDP-L-Fuc biosynthesis, GDP-Man => GDP-L-Fuc (M01016)
* UDP-GlcNAc biosynthesis, GlcNAc => UDP-GlcNAc (M01003)
* GDP-Man biosynthesis, Man => GDP-Man (M01015)
* GDP-Man biosynthesis, Fru-6P => GDP-Man (M01000)
